One subsystem of v4.1.2 (Halion1/dFBA-Y.lipo), a genome-scale metabolic model of Yarrowia lipolytica: 25 reactions and 24 genes.

1. acetyl-CoA C-acetyltransferase, EC 2.3.1.9
   2 acetyl-CoA => acetoacetyl-CoA + CoA  (cytoplasm)
   Genes: YALI0B08536g or YALI0E11099g

2. acetyl-CoA C-acetyltransferase, EC 2.3.1.9
   2 acetyl-CoA => acetoacetyl-CoA + CoA  (mitochondrion)
   Genes: YALI0B08536g or YALI0E11099g

3. aldehyde dehydrogenase (acetylaldehyde, NAD), EC 1.2.1.5
   acetaldehyde + H2O + NAD => acetate + 2 H+ + NADH  (mitochondrion)
   Genes: YALI0C03025g or YALI0D07942g or YALI0E00264g or YALI0F04444g
   Evidence: PMID 15256563
   Note: Reaction included due to orthology with S. cerevisiae gene, added by getModelFromHomology

4. aldehyde dehydrogenase (acetylaldehyde, NADP), EC 1.2.1.5
   acetaldehyde + H2O + NADP(+) => acetate + 2 H+ + NADPH  (mitochondrion)
   Genes: YALI0C03025g or YALI0D07942g or YALI0E00264g or YALI0F04444g
   Evidence: PMID 15256563
   Note: Reaction included due to orthology with S. cerevisiae gene, added by getModelFromHomology

5. aldehyde dehydrogenase (indole-3-acetaldehyde, NAD), EC 1.2.1.5
   H2O + indol-3-ylacetaldehyde + NAD => 2 H+ + indole-3-acetate + NADH  (mitochondrion)
   Genes: YALI0C03025g or YALI0D07942g or YALI0E00264g or YALI0F04444g
   Note: Reaction included due to orthology with S. cerevisiae gene, added by getModelFromHomology

6. aldehyde dehydrogenase (indole-3-acetaldehyde, NADP), EC 1.2.1.5
   H2O + indol-3-ylacetaldehyde + NADP(+) => 2 H+ + indole-3-acetate + NADPH  (mitochondrion)
   Genes: YALI0C03025g or YALI0D07942g or YALI0E00264g or YALI0F04444g
   Evidence: PMID 9675847
   Note: Reaction included due to orthology with S. cerevisiae gene, added by getModelFromHomology

7. Aminobutyraldehyde dehydrogenase, EC 1.2.1.5
   4-aminobutanal + H2O + NAD => gamma-aminobutyrate + 2 H+ + NADH  (mitochondrion)
   Genes: YALI0C03025g or YALI0D07942g or YALI0E00264g or YALI0F04444g

8. catalase, EC 1.11.1.6
   2 hydrogen peroxide => 2 H2O + oxygen  (cytoplasm)
   Genes: YALI0E34265g or YALI0E34749g or YALI0F30987g
   Evidence: PMID 3536508

9. catalase, EC 1.11.1.6
   2 hydrogen peroxide => 2 H2O + oxygen  (peroxisome)
   Genes: YALI0E34265g or YALI0E34749g or YALI0F30987g
   Evidence: PMID 9931255

10. L-tryptophan:oxygen 2,3-oxidoreductase (decyclizing), EC 1.13.11.52
   L-tryptophan + oxygen => N-formyl-L-kynurenine  (cytoplasm)
   Genes: YALI0F26455g
   Evidence: PMID 12062417
   Note: Reaction included due to orthology and bidirectional BLAST with S. cerevisiae gene, added by getModelFromHomology

11. N-formyl-L-kynurenine amidohydrolase, EC 3.5.1.9
   H2O + N-formyl-L-kynurenine => formate + H+ + L-kynurenine  (cytoplasm)
   Genes: YALI0C06732g or YALI0E03806g
   Evidence: PMID 18205391
   Note: Reaction included due to orthology with S. cerevisiae gene, added by getModelFromHomology

12. kynureninase, EC 3.7.1.3
   H2O + L-kynurenine => anthranilate + H+ + L-alanine  (cytoplasm)
   Genes: YALI0B22902g
   Evidence: PMID 12062417
   Note: Reaction included due to orthology and bidirectional BLAST with S. cerevisiae gene, added by getModelFromHomology

13. kynurenine aminotransferase, EC 2.6.1.7
   L-kynurenine + pyruvate <=> L-alanine + kynurenic acid  (cytoplasm)
   Genes: YALI0E28787g
   Evidence: PMID 18205391
   Note: Reaction included due to orthology and bidirectional BLAST with S. cerevisiae gene, added by getModelFromHomology

14. kynurenine 3-monooxygenase, EC 1.14.13.9
   H+ + L-kynurenine + NADPH + oxygen => 3-hydroxy-L-kynurenine + H2O + NADP(+)  (cytoplasm)
   Genes: YALI0D09867g
   Evidence: PMID 12062417
   Note: Reaction included due to orthology and bidirectional BLAST with S. cerevisiae gene, added by getModelFromHomology

15. 3-hydroxy-L-kynurenine hydrolase, EC 3.7.1.3
   3-hydroxy-L-kynurenine + H2O => 3-hydroxyanthranilate + L-alanine  (cytoplasm)
   Genes: YALI0B22902g
   Note: Reaction included due to orthology and bidirectional BLAST with S. cerevisiae gene, added by getModelFromHomology

16. 3-hydroxyanthranilate 3,4-dioxygenase, EC 1.13.11.6
   3-hydroxyanthranilate + oxygen => 2-amino-3-carboxymuconate-6-semialdehyde + H+  (cytoplasm)
   Genes: YALI0B02852g
   Evidence: PMID 9539135
   Note: Reaction included due to orthology with S. cerevisiae gene, added by getModelFromHomology

17. aldehyde dehydrogenase (acetaldehyde, NADP), EC 1.2.1.4
   acetaldehyde + H2O + NADP(+) => acetate + 2 H+ + NADPH  (cytoplasm)
   Genes: YALI0C03025g or YALI0D07942g or YALI0E00264g or YALI0F04444g
   Evidence: PMID 15256563
   Note: Reaction included due to orthology with S. cerevisiae gene, added by getModelFromHomology

18. aldehyde dehydrogenase (indole-3-acetaldehyde, NADP), EC 1.2.1.4
   H2O + indol-3-ylacetaldehyde + NADP(+) => 2 H+ + indole-3-acetate + NADPH  (cytoplasm)
   Genes: YALI0C03025g or YALI0D07942g or YALI0E00264g or YALI0F04444g
   Note: Reaction included due to orthology with S. cerevisiae gene, added by getModelFromHomology

19. 2-aminoadipate transaminase, EC 2.6.1.39, 2.6.1.57, 2.6.1.7
   2-oxoadipic acid + L-glutamate <=> 2-oxoglutarate + L-2-aminoadipate  (cytoplasm)
   Genes: YALI0E08360g or YALI0E20977g or YALI0E28787g
   Evidence: PMID 10714900, 19342587
   Note: Reaction included due to orthology and bidirectional BLAST with S. cerevisiae gene, added by getModelFromHomology

20. phenylalanine transaminase, EC 2.6.1.39, 2.6.1.57
   2-oxoglutarate + L-phenylalanine <=> keto-phenylpyruvate + L-glutamate  (cytoplasm)
   Genes: YALI0E20977g
   Evidence: PMID 9491082, 9491083
   Note: Reaction included due to orthology and bidirectional BLAST with S. cerevisiae gene, added by getModelFromHomology

21. tyrosine transaminase, EC 2.6.1.39, 2.6.1.57
   3-(4-hydroxyphenyl)pyruvate + L-glutamate <=> 2-oxoglutarate + L-tyrosine  (cytoplasm)
   Genes: YALI0E20977g
   Evidence: PMID 9491082, 9491083
   Note: Reaction included due to orthology and bidirectional BLAST with S. cerevisiae gene, added by getModelFromHomology

22. tryptophan transaminase, EC 2.6.1.39, 2.6.1.57
   2-oxoglutarate + L-tryptophan => indole-3-pyruvate + L-glutamate  (cytoplasm)
   Genes: YALI0E20977g
   Evidence: PMID 9491082, 9491083
   Note: Reaction included due to orthology and bidirectional BLAST with S. cerevisiae gene, added by getModelFromHomology

23. glycine-cleavage complex (lipoamide), EC 1.2.4.2, 1.4.4.2, 1.8.1.4, 2.1.2.10, 2.3.1.61
   dihydrolipoamide + NAD => H+ + lipoamide + NADH  (mitochondrion)
   Genes: YALI0E00242g and YALI0F02849g and YALI0D20768g and YALI0A09856g
   Note: Reaction included due to orthology and bidirectional BLAST with S. cerevisiae gene, added by getModelFromHomology, manual curated grRules

24. oxoglutarate dehydrogenase (lipoamide), EC 1.2.4.2, 1.8.1.4, 2.3.1.61
   2-oxoglutarate + H+ + lipoamide => CO2 + S(8)-succinyldihydrolipoamide  (mitochondrion)
   Genes: YALI0E16929g and YALI0D20768g and YALI0E33517g
   Evidence: PMID 10224250
   Note: Reaction included due to bidirectional BLAST with S. cerevisiae gene, added by getModelFromHomology

25. oxoglutarate dehydrogenase (dihydrolipoamide S-succinyltransferase), EC 1.2.4.2, 1.8.1.4, 2.3.1.61
   CoA + S(8)-succinyldihydrolipoamide => dihydrolipoamide + succinyl-CoA  (mitochondrion)
   Genes: YALI0E16929g and YALI0D20768g and YALI0E33517g
   Evidence: PMID 2178788
   Note: Reaction included due to bidirectional BLAST with S. cerevisiae gene, added by getModelFromHomology

Genes: YALI0E08360g, YALI0E20977g, YALI0E28787g, YALI0B22902g, YALI0B02852g, YALI0B08536g, YALI0E11099g, YALI0C03025g, YALI0D07942g, YALI0E00264g, YALI0F04444g, YALI0E34265g, YALI0E34749g, YALI0F30987g, YALI0E00242g, YALI0F02849g, YALI0D20768g, YALI0A09856g, YALI0D09867g, YALI0F26455g, YALI0C06732g, YALI0E03806g, YALI0E16929g, YALI0E33517g

Subsystem: Tryptophan metabolism